One subsystem of AGORA 1.03 Arthrobacter castelli DSM 16402, a genome-scale metabolic model of Arthrobacter castelli DSM 16402: 131 reactions and 39 genes (part 1 of 2).

- proton + Nicotinamide adenine dinucleotide phosphate - reduced + trans-Dec-2-enoyl-[acyl-carrier protein] -> Decanoyl-ACP (n-C10:0ACP) + Nicotinamide adenine dinucleotide phosphate in the cytosol. enoyl-[acyl-carrier-protein] reductase (NADPH) (n-C10:0) (EC 2.3.1.86), encoded by g.207043.CDS.309 or g.207043.CDS.1446.
- Decanoyl-ACP (n-C10:0ACP) + proton + Malonyl-[acyl-carrier protein] -> 3-Oxododecanoyl-[acyl-carrier protein] + acyl carrier protein + carbon dioxide in the cytosol. 3-oxoacyl-[acyl-carrier-protein] synthase (n-C12:0) (EC 2.3.1.86), encoded by g.207043.CDS.204 and (g.207043.CDS.1502 or g.207043.CDS.399).
- 3-Oxododecanoyl-[acyl-carrier protein] + proton + Nicotinamide adenine dinucleotide phosphate - reduced <-> (R)-3-Hydroxydodecanoyl-[acyl-carrier protein] + Nicotinamide adenine dinucleotide phosphate in the cytosol. 3-oxoacyl-[acyl-carrier-protein] reductase (n-C12:0) (EC 1.1.1.100, 2.3.1.-, 2.3.1.85), encoded by g.207043.CDS.3249 or g.207043.CDS.2944 or g.207043.CDS.1081 or g.207043.CDS.984 or g.207043.CDS.932 or g.207043.CDS.4164 or g.207043.CDS.1547 or g.207043.CDS.1425 or g.207043.CDS.657 or g.207043.CDS.1715 or g.207043.CDS.2829 or g.207043.CDS.511 or g.207043.CDS.462 or g.207043.CDS.1880 or g.207043.CDS.16 or g.207043.CDS.4260 or g.207043.CDS.2010.
- acyl carrier protein + ATP + laurate -> AMP + Dodecanoyl-ACP (n-C12:0ACP) + Diphosphate in the cytosol. acyl-[acyl-carrier-protein] synthetase  (n-C12:0) (EC 6.2.1.), no gene assigned.
- Dodecanoyl-ACP (n-C12:0ACP) + proton + Malonyl-[acyl-carrier protein] -> 3-Oxotetradecanoyl-[acyl-carrier protein] + acyl carrier protein + carbon dioxide in the cytosol. 3-oxoacyl-[acyl-carrier-protein] synthase (n-C14:0) (EC 2.3.1.86), encoded by (g.207043.CDS.399 or g.207043.CDS.1502) and g.207043.CDS.204.
- 3-Oxotetradecanoyl-[acyl-carrier protein] + proton + Nicotinamide adenine dinucleotide phosphate - reduced <-> (R)-3-Hydroxytetradecanoyl-[acyl-carrier protein] + Nicotinamide adenine dinucleotide phosphate in the cytosol. 3-oxoacyl-[acyl-carrier-protein] reductase (n-C14:0) (EC 1.1.1.100, 2.3.1.-, 2.3.1.85), encoded by g.207043.CDS.16 or g.207043.CDS.4260 or g.207043.CDS.2010 or g.207043.CDS.1715 or g.207043.CDS.2829 or g.207043.CDS.511 or g.207043.CDS.462 or g.207043.CDS.1880 or g.207043.CDS.1547 or g.207043.CDS.657 or g.207043.CDS.1425 or g.207043.CDS.3249 or g.207043.CDS.2944 or g.207043.CDS.1081 or g.207043.CDS.984 or g.207043.CDS.932 or g.207043.CDS.4164.
- acyl carrier protein + carbon dioxide + Water + Myristoyl-ACP (n-C14:0ACP) + 2 Nicotinamide adenine dinucleotide phosphate -> Dodecanoyl-ACP (n-C12:0ACP) + 3 proton + Malonyl-[acyl-carrier protein] + 2 Nicotinamide adenine dinucleotide phosphate - reduced in the cytosol. Fatty-acyl-ACP synthase (n-C14:0ACP), reversed, encoded by unknown gene.
- proton + Malonyl-[acyl-carrier protein] + Octanoyl-ACP (n-C8:0ACP) -> 3-Oxodecanoyl-[acyl-carrier protein] + acyl carrier protein + carbon dioxide in the cytosol. 3-oxoacyl-[acyl-carrier-protein] synthase (n-C10:0) (EC 2.3.1.86), encoded by g.207043.CDS.204 and (g.207043.CDS.399 or g.207043.CDS.1502).
- 3-Oxodecanoyl-[acyl-carrier protein] + proton + Nicotinamide adenine dinucleotide phosphate - reduced <-> (R)-3-Hydroxydecanoyl-[acyl-carrier protein] + Nicotinamide adenine dinucleotide phosphate in the cytosol. 3-oxoacyl-[acyl-carrier-protein] reductase (n-C10:0) (EC 1.1.1.100, 2.3.1.-, 2.3.1.85), encoded by g.207043.CDS.2010 or g.207043.CDS.16 or g.207043.CDS.4260 or g.207043.CDS.511 or g.207043.CDS.1880 or g.207043.CDS.462 or g.207043.CDS.1715 or g.207043.CDS.2829 or g.207043.CDS.1547 or g.207043.CDS.657 or g.207043.CDS.1425 or g.207043.CDS.4164 or g.207043.CDS.1081 or g.207043.CDS.984 or g.207043.CDS.932 or g.207043.CDS.2944 or g.207043.CDS.3249.
- 10-methyl-undecanoyl-ACP + proton + Malonyl-[acyl-carrier protein] -> 12-methyl-3-oxo-tridecanoyl-ACP + acyl carrier protein + carbon dioxide in the cytosol. 10-methyl-undecanoyl-ACPmalonyl-[acyl-carrier-protein] C-acyltransferase (decarboxylating), encoded by (g.207043.CDS.399 or g.207043.CDS.1502) and g.207043.CDS.204.
- 12-methyl-3-oxo-tridecanoyl-ACP + proton + Nicotinamide adenine dinucleotide phosphate - reduced <-> 12-methyl-3-hydroxy-tridecanoyl-ACP + Nicotinamide adenine dinucleotide phosphate in the cytosol. 12-methyl-3-oxo-tridecanoyl-ACPNADP+ oxidoreductase, encoded by g.207043.CDS.984 or g.207043.CDS.1081 or g.207043.CDS.932 or g.207043.CDS.4164 or g.207043.CDS.3249 or g.207043.CDS.2944 or g.207043.CDS.1547 or g.207043.CDS.657 or g.207043.CDS.1425 or g.207043.CDS.1715 or g.207043.CDS.2829 or g.207043.CDS.511 or g.207043.CDS.1880 or g.207043.CDS.462 or g.207043.CDS.2010 or g.207043.CDS.16 or g.207043.CDS.4260.
- 10-methyl-dodecanoyl-ACP + proton + Malonyl-[acyl-carrier protein] -> 12-methyl-3-oxo-tetra-decanoyl-ACP + acyl carrier protein + carbon dioxide in the cytosol. 10-methyl-dodecanoyl-ACPmalonyl-[acyl-carrier-protein] C-acyltransferase (decarboxylating), encoded by (g.207043.CDS.1502 or g.207043.CDS.399) and g.207043.CDS.204.
- 12-methyl-3-oxo-tetra-decanoyl-ACP + proton + Nicotinamide adenine dinucleotide phosphate - reduced <-> 12-methyl-3-hydroxy-tetra-decanoyl-ACP + Nicotinamide adenine dinucleotide phosphate in the cytosol. 12-methyl-3-oxo-tetra-decanoyl-ACPNADP+ oxidoreductase, encoded by g.207043.CDS.2010 or g.207043.CDS.4260 or g.207043.CDS.16 or g.207043.CDS.462 or g.207043.CDS.1880 or g.207043.CDS.511 or g.207043.CDS.2829 or g.207043.CDS.1715 or g.207043.CDS.1425 or g.207043.CDS.657 or g.207043.CDS.1547 or g.207043.CDS.4164 or g.207043.CDS.932 or g.207043.CDS.984 or g.207043.CDS.1081 or g.207043.CDS.2944 or g.207043.CDS.3249.
- 12-methyl-3-hydroxy-tetra-decanoyl-ACP -> 12-methyl-trans-tetra-dec-2-enoyl-ACP + Water in the cytosol. 12-methyl-3-hydroxy-tetra-decanoyl-ACP hydro-lyase, encoded by unknown gene.
- 12-methyl-trans-tetra-dec-2-enoyl-ACP + proton + Nicotinamide adenine dinucleotide phosphate - reduced -> 12-methyl-tetra-decanoyl-ACP + Nicotinamide adenine dinucleotide phosphate in the cytosol. 12mtmrs2eACP[c][e]:nad[c]P+ oxidoreductase (A-specific), encoded by g.207043.CDS.1446 or g.207043.CDS.309.
- 12-methyl-tetra-decanoyl-ACP + proton + Malonyl-[acyl-carrier protein] -> 14-methyl-3-oxo-hexa-decanoyl-ACP + acyl carrier protein + carbon dioxide in the cytosol. 12-methyl-tetra-decanoyl-ACPmalonyl-[acyl-carrier-protein] C-acyltransferase (decarboxylating), encoded by (g.207043.CDS.399 or g.207043.CDS.1502) and g.207043.CDS.204.
- 14-methyl-3-oxo-hexa-decanoyl-ACP + proton + Nicotinamide adenine dinucleotide phosphate - reduced <-> 14-methyl-3-hydroxy-hexa-decanoyl-ACP + Nicotinamide adenine dinucleotide phosphate in the cytosol. 14-methyl-3-oxo-hexa-decanoyl-ACPNADP+ oxidoreductase, encoded by g.207043.CDS.932 or g.207043.CDS.984 or g.207043.CDS.1081 or g.207043.CDS.4164 or g.207043.CDS.3249 or g.207043.CDS.2944 or g.207043.CDS.1425 or g.207043.CDS.657 or g.207043.CDS.1547 or g.207043.CDS.2829 or g.207043.CDS.1715 or g.207043.CDS.462 or g.207043.CDS.1880 or g.207043.CDS.511 or g.207043.CDS.2010 or g.207043.CDS.4260 or g.207043.CDS.16.
- 14-methyl-3-hydroxy-hexa-decanoyl-ACP -> 14-methyl-trans-hexa-dec-2-enoyl-ACP + Water in the cytosol. 14-methyl-3-hydroxy-hexa-decanoyl-ACP hydro-lyase, encoded by unknown gene.
- 14-methyl-trans-hexa-dec-2-enoyl-ACP + proton + Nicotinamide adenine dinucleotide phosphate - reduced -> 14-methyl-hexa-decanoyl-ACP + Nicotinamide adenine dinucleotide phosphate in the cytosol. 14mtpalm2eACP[c][e]:nad[c]P+ oxidoreductase (A-specific), encoded by g.207043.CDS.1446 or g.207043.CDS.309.
- 11-methyl-dodecanoyl-ACP + proton + Malonyl-[acyl-carrier protein] -> 13-methyl-3-oxo-tetra-decanoyl-ACP + acyl carrier protein + carbon dioxide in the cytosol. 11-methyl-dodecanoyl-ACPmalonyl-[acyl-carrier-protein] C-acyltransferase (decarboxylating), encoded by (g.207043.CDS.399 or g.207043.CDS.1502) and g.207043.CDS.204.
- 13-methyl-3-oxo-tetra-decanoyl-ACP + proton + Nicotinamide adenine dinucleotide phosphate - reduced <-> 13-methyl-3-hydroxy-tetra-decanoyl-ACP + Nicotinamide adenine dinucleotide phosphate in the cytosol. 13-methyl-3-oxo-tetra-decanoyl-ACPNADP+ oxidoreductase, encoded by g.207043.CDS.4260 or g.207043.CDS.16 or g.207043.CDS.2010 or g.207043.CDS.2829 or g.207043.CDS.1715 or g.207043.CDS.1880 or g.207043.CDS.462 or g.207043.CDS.511 or g.207043.CDS.1425 or g.207043.CDS.657 or g.207043.CDS.1547 or g.207043.CDS.3249 or g.207043.CDS.2944 or g.207043.CDS.932 or g.207043.CDS.1081 or g.207043.CDS.984 or g.207043.CDS.4164.
- 13-methyl-3-hydroxy-tetra-decanoyl-ACP -> 13-methyl-trans-tetra-dec-2-enoyl-ACP + Water in the cytosol. 13-methyl-3-hydroxy-tetra-decanoyl-ACP hydro-lyase, encoded by unknown gene.
- 13-methyl-trans-tetra-dec-2-enoyl-ACP + proton + Nicotinamide adenine dinucleotide phosphate - reduced -> 13-methyl-tetra-decanoyl-ACP + Nicotinamide adenine dinucleotide phosphate in the cytosol. 13mtmrs2eACP[c][e]:nad[c]P+ oxidoreductase (A-specific), encoded by g.207043.CDS.309 or g.207043.CDS.1446.
- 13-methyl-tetra-decanoyl-ACP + proton + Malonyl-[acyl-carrier protein] -> 15-methyl-3-oxo-hexa-decanoyl-ACP + acyl carrier protein + carbon dioxide in the cytosol. 13-methyl-tetra-decanoyl-ACPmalonyl-[acyl-carrier-protein] C-acyltransferase (decarboxylating), encoded by g.207043.CDS.204 and (g.207043.CDS.399 or g.207043.CDS.1502).
- 15-methyl-3-oxo-hexa-decanoyl-ACP + proton + Nicotinamide adenine dinucleotide phosphate - reduced <-> 15-methyl-3-hydroxy-hexa-decanoyl-ACP + Nicotinamide adenine dinucleotide phosphate in the cytosol. 15-methyl-3-oxo-hexa-decanoyl-ACPNADP+ oxidoreductase, encoded by g.207043.CDS.4260 or g.207043.CDS.16 or g.207043.CDS.2010 or g.207043.CDS.2829 or g.207043.CDS.1715 or g.207043.CDS.462 or g.207043.CDS.1880 or g.207043.CDS.511 or g.207043.CDS.657 or g.207043.CDS.1425 or g.207043.CDS.1547 or g.207043.CDS.3249 or g.207043.CDS.2944 or g.207043.CDS.932 or g.207043.CDS.1081 or g.207043.CDS.984 or g.207043.CDS.4164.
- 15-methyl-3-hydroxy-hexa-decanoyl-ACP -> 15-methyl-trans-hexa-dec-2-enoyl-ACP + Water in the cytosol. 15-methyl-3-hydroxy-hexa-decanoyl-ACP hydro-lyase, encoded by unknown gene.
- 15-methyl-trans-hexa-dec-2-enoyl-ACP + proton + Nicotinamide adenine dinucleotide phosphate - reduced -> 15-methyl-hexa-decanoyl-ACP + Nicotinamide adenine dinucleotide phosphate in the cytosol. 15mtpalm2eACP[c][e]:nad[c]P+ oxidoreductase (A-specific), encoded by g.207043.CDS.1446 or g.207043.CDS.309.
- cis-dec-3-enoyl-[acyl-carrier protein] (n-C10:1) + proton + Malonyl-[acyl-carrier protein] -> 3-oxo-cis-dodec-5-enoyl-[acyl-carrier protein] + acyl carrier protein + carbon dioxide in the cytosol. 3-oxoacyl-[acyl-carrier-protein] synthase (n-C12:1) (EC 2.3.1.41), no gene assigned.
- 12-methyl-tridecanoyl-ACP + proton + Malonyl-[acyl-carrier protein] -> 14-methyl-3-oxo-pentadecanoyl-ACP + acyl carrier protein + carbon dioxide in the cytosol. 12-methyl-tridecanoyl-ACPmalonyl-[acyl-carrier-protein] C-acyltransferase (decarboxylating), encoded by (g.207043.CDS.399 or g.207043.CDS.1502) and g.207043.CDS.204.
- 14-methyl-3-oxo-pentadecanoyl-ACP + proton + Nicotinamide adenine dinucleotide phosphate - reduced <-> 14-methyl-3-hydroxy-pentadecanoyl-ACP + Nicotinamide adenine dinucleotide phosphate in the cytosol. 14-methyl-3-oxo-pentadecanoyl-ACPNADP+ oxidoreductase, encoded by g.207043.CDS.1547 or g.207043.CDS.1425 or g.207043.CDS.657 or g.207043.CDS.4164 or g.207043.CDS.1081 or g.207043.CDS.984 or g.207043.CDS.932 or g.207043.CDS.2944 or g.207043.CDS.3249 or g.207043.CDS.2010 or g.207043.CDS.16 or g.207043.CDS.4260 or g.207043.CDS.511 or g.207043.CDS.1880 or g.207043.CDS.462 or g.207043.CDS.1715 or g.207043.CDS.2829.
- cis-dodec-5-enoyl-[acyl-carrier protein] (n-C12:1) + proton + Malonyl-[acyl-carrier protein] -> 3-oxo-cis-myristol-7-eoyl-[acyl-carrier protein] + acyl carrier protein + carbon dioxide in the cytosol. 3-oxoacyl-[acyl-carrier-protein] synthase (n-C14:1) (EC 2.3.1.41), no gene assigned.
- proton + Malonyl-[acyl-carrier protein] + Myristoyl-ACP (n-C14:0ACP) -> 3-Oxohexadecanoyl-[acyl-carrier protein] + acyl carrier protein + carbon dioxide in the cytosol. 3-oxoacyl-[acyl-carrier-protein] synthase (n-C16:0) (EC 2.3.1.86), encoded by g.207043.CDS.204 and (g.207043.CDS.399 or g.207043.CDS.1502).
- 3-Oxohexadecanoyl-[acyl-carrier protein] + proton + Nicotinamide adenine dinucleotide phosphate - reduced <-> R-3-hydroxypalmitoyl-[acyl-carrier protein] + Nicotinamide adenine dinucleotide phosphate in the cytosol. 3-oxoacyl-[acyl-carrier-protein] reductase (n-C16:0) (EC 1.1.1.100, 2.3.1.-, 2.3.1.85), encoded by g.207043.CDS.16 or g.207043.CDS.4260 or g.207043.CDS.2010 or g.207043.CDS.1715 or g.207043.CDS.2829 or g.207043.CDS.511 or g.207043.CDS.1880 or g.207043.CDS.462 or g.207043.CDS.1547 or g.207043.CDS.657 or g.207043.CDS.1425 or g.207043.CDS.3249 or g.207043.CDS.2944 or g.207043.CDS.1081 or g.207043.CDS.984 or g.207043.CDS.932 or g.207043.CDS.4164.
- proton + Malonyl-[acyl-carrier protein] + cis-tetradec-7-enoyl-[acyl-carrier protein] (n-C14:1) -> 3-oxo-cis-palm-9-eoyl-[acyl-carrier protein] + acyl carrier protein + carbon dioxide in the cytosol. 3-oxoacyl-[acyl-carrier-protein] synthase (n-C16:1) (EC 2.3.1.41), no gene assigned.
- proton + Malonyl-[acyl-carrier protein] + Palmitoyl-ACP (n-C16:0ACP) -> 3-Oxooctadecanoyl-[acyl-carrier protein] + acyl carrier protein + carbon dioxide in the cytosol. 3-oxoacyl-[acyl-carrier-protein] synthase (n-C18:0) (EC 2.3.1.41), encoded by (g.207043.CDS.1502 or g.207043.CDS.399) and g.207043.CDS.204.
- 3-Oxooctadecanoyl-[acyl-carrier protein] + proton + Nicotinamide adenine dinucleotide phosphate - reduced <-> (R)-3-Hydroxyoctadecanoyl-[acyl-carrier protein] + Nicotinamide adenine dinucleotide phosphate in the cytosol. 3-oxoacyl-[acyl-carrier-protein] reductase (n-C18:0) (EC 1.1.1.100), encoded by g.207043.CDS.1715 or g.207043.CDS.2829 or g.207043.CDS.511 or g.207043.CDS.462 or g.207043.CDS.1880 or g.207043.CDS.16 or g.207043.CDS.4260 or g.207043.CDS.2010 or g.207043.CDS.3249 or g.207043.CDS.2944 or g.207043.CDS.984 or g.207043.CDS.1081 or g.207043.CDS.932 or g.207043.CDS.4164 or g.207043.CDS.1547 or g.207043.CDS.1425 or g.207043.CDS.657.
- proton + cis-hexadec-9-enoyl-[acyl-carrier protein] (n-C16:1) + Malonyl-[acyl-carrier protein] -> 3-oxo-cis-vacc-11-enoyl-[acyl-carrier protein] + acyl carrier protein + carbon dioxide in the cytosol. 3-oxoacyl-[acyl-carrier-protein] synthase (n-C18:1) (EC 2.3.1.179), no gene assigned.
- 2-methylpropionyl-ACP,isobutyryl-ACP + proton + Malonyl-[acyl-carrier protein] -> 4-methyl-3-oxo-pentanoyl-ACP + acyl carrier protein + carbon dioxide in the cytosol. 2-methylpropionyl-ACPmalonyl-[acyl-carrier-protein] C-acyltransferase (decarboxylating), encoded by (g.207043.CDS.1502 or g.207043.CDS.399) and g.207043.CDS.204.
- 4-methyl-3-oxo-pentanoyl-ACP + proton + Nicotinamide adenine dinucleotide phosphate - reduced <-> 4-methyl-3-hydroxy-pentanoyl-ACP + Nicotinamide adenine dinucleotide phosphate in the cytosol. 4-methyl-3-oxo-pentanoyl-ACPNADP+ oxidoreductase, encoded by g.207043.CDS.511 or g.207043.CDS.1880 or g.207043.CDS.462 or g.207043.CDS.1715 or g.207043.CDS.2829 or g.207043.CDS.16 or g.207043.CDS.4260 or g.207043.CDS.2010 or g.207043.CDS.2944 or g.207043.CDS.3249 or g.207043.CDS.4164 or g.207043.CDS.984 or g.207043.CDS.1081 or g.207043.CDS.932 or g.207043.CDS.1547 or g.207043.CDS.1425 or g.207043.CDS.657.
- 3-methylbutanoyl-ACP,isovaleryl-ACP + proton + Malonyl-[acyl-carrier protein] -> 5-methyl-3-oxo-hexanoyl-ACP + acyl carrier protein + carbon dioxide in the cytosol. 3-methylbutanoyl-ACPmalonyl-[acyl-carrier-protein] C-acyltransferase (decarboxylating), encoded by (g.207043.CDS.399 or g.207043.CDS.1502) and g.207043.CDS.204.
- 5-methyl-3-oxo-hexanoyl-ACP + proton + Nicotinamide adenine dinucleotide phosphate - reduced <-> 5-methyl-3-hydroxy-hexanoyl-ACP + Nicotinamide adenine dinucleotide phosphate in the cytosol. 5-methyl-3-oxo-hexanoyl-ACPNADP+ oxidoreductase, encoded by g.207043.CDS.4164 or g.207043.CDS.932 or g.207043.CDS.1081 or g.207043.CDS.984 or g.207043.CDS.2944 or g.207043.CDS.3249 or g.207043.CDS.657 or g.207043.CDS.1425 or g.207043.CDS.1547 or g.207043.CDS.462 or g.207043.CDS.1880 or g.207043.CDS.511 or g.207043.CDS.2829 or g.207043.CDS.1715 or g.207043.CDS.2010 or g.207043.CDS.4260 or g.207043.CDS.16.
- 5-methyl-3-hydroxy-hexanoyl-ACP -> 5-methyl-trans-hex-2-enoyl-ACP + Water in the cytosol. 5-methyl-3-hydroxy-hexanoyl-ACP hydro-lyase, encoded by unknown gene.
- 5-methyl-trans-hex-2-enoyl-ACP + proton + Nicotinamide adenine dinucleotide phosphate - reduced -> 5-methyl-hexanoyl-ACP + Nicotinamide adenine dinucleotide phosphate in the cytosol. 5mthex2eACP[c][e]:nad[c]P+ oxidoreductase (A-specific), encoded by g.207043.CDS.1446 or g.207043.CDS.309.
- 5-methyl-hexanoyl-ACP + proton + Malonyl-[acyl-carrier protein] -> 7-methyl-3-oxo-octanoyl-ACP + acyl carrier protein + carbon dioxide in the cytosol. 5-methyl-hexanoyl-ACPmalonyl-[acyl-carrier-protein] C-acyltransferase (decarboxylating), encoded by g.207043.CDS.204 and (g.207043.CDS.1502 or g.207043.CDS.399).
- 7-methyl-3-oxo-octanoyl-ACP + proton + Nicotinamide adenine dinucleotide phosphate - reduced <-> 7-methyl-3-hydroxy-octanoyl-ACP + Nicotinamide adenine dinucleotide phosphate in the cytosol. 7-methyl-3-oxo-octanoyl-ACPNADP+ oxidoreductase, encoded by g.207043.CDS.2010 or g.207043.CDS.16 or g.207043.CDS.4260 or g.207043.CDS.511 or g.207043.CDS.1880 or g.207043.CDS.462 or g.207043.CDS.1715 or g.207043.CDS.2829 or g.207043.CDS.1547 or g.207043.CDS.1425 or g.207043.CDS.657 or g.207043.CDS.4164 or g.207043.CDS.1081 or g.207043.CDS.984 or g.207043.CDS.932 or g.207043.CDS.2944 or g.207043.CDS.3249.
- 7-methyl-3-hydroxy-octanoyl-ACP -> 7-methyl-trans-oct-2-enoyl-ACP + Water in the cytosol. 7-methyl-3-hydroxy-octanoyl-ACP hydro-lyase, encoded by unknown gene.
- 7-methyl-trans-oct-2-enoyl-ACP + proton + Nicotinamide adenine dinucleotide phosphate - reduced -> 7-methyl-octanoyl-ACP + Nicotinamide adenine dinucleotide phosphate in the cytosol. 7mtoct2eACP[c][e]:nad[c]P+ oxidoreductase (A-specific), encoded by g.207043.CDS.309 or g.207043.CDS.1446.
- 7-methyl-octanoyl-ACP + proton + Malonyl-[acyl-carrier protein] -> 9-methyl-3-oxo-decanoyl-ACP + acyl carrier protein + carbon dioxide in the cytosol. 7-methyl-octanoyl-ACPmalonyl-[acyl-carrier-protein] C-acyltransferase (decarboxylating), encoded by g.207043.CDS.204 and (g.207043.CDS.399 or g.207043.CDS.1502).
- 9-methyl-3-oxo-decanoyl-ACP + proton + Nicotinamide adenine dinucleotide phosphate - reduced <-> 9-methyl-3-hydroxy-decanoyl-ACP + Nicotinamide adenine dinucleotide phosphate in the cytosol. 9-methyl-3-oxo-decanoyl-ACPNADP+ oxidoreductase, encoded by g.207043.CDS.2829 or g.207043.CDS.1715 or g.207043.CDS.1880 or g.207043.CDS.462 or g.207043.CDS.511 or g.207043.CDS.4260 or g.207043.CDS.16 or g.207043.CDS.2010 or g.207043.CDS.3249 or g.207043.CDS.2944 or g.207043.CDS.932 or g.207043.CDS.984 or g.207043.CDS.1081 or g.207043.CDS.4164 or g.207043.CDS.1425 or g.207043.CDS.657 or g.207043.CDS.1547.
- 9-methyl-3-hydroxy-decanoyl-ACP -> 9-methyl-trans-dec-2-enoyl-ACP + Water in the cytosol. 9-methyl-3-hydroxy-decanoyl-ACP hydro-lyase, encoded by unknown gene.
- 9-methyl-trans-dec-2-enoyl-ACP + proton + Nicotinamide adenine dinucleotide phosphate - reduced -> 9-methyl-decanoyl-ACP + Nicotinamide adenine dinucleotide phosphate in the cytosol. 9mtdec2eACP[c][e]:nad[c]P+ oxidoreductase (A-specific, encoded by g.207043.CDS.1446 or g.207043.CDS.309.
- 9-methyl-decanoyl-ACP + proton + Malonyl-[acyl-carrier protein] -> 11-methyl-3-oxo-dodecanoyl-ACP + acyl carrier protein + carbon dioxide in the cytosol. 9-methyl-decanoyl-ACPmalonyl-[acyl-carrier-protein] C-acyltransferase (decarboxylating), encoded by (g.207043.CDS.399 or g.207043.CDS.1502) and g.207043.CDS.204.
- 11-methyl-3-oxo-dodecanoyl-ACP + proton + Nicotinamide adenine dinucleotide phosphate - reduced <-> 11-methyl-3-hydroxy-dodecanoyl-ACP + Nicotinamide adenine dinucleotide phosphate in the cytosol. 11-methyl-3-oxo-dodecanoyl-ACPNADP+ oxidoreductase, encoded by g.207043.CDS.4164 or g.207043.CDS.932 or g.207043.CDS.1081 or g.207043.CDS.984 or g.207043.CDS.2944 or g.207043.CDS.3249 or g.207043.CDS.1425 or g.207043.CDS.657 or g.207043.CDS.1547 or g.207043.CDS.1880 or g.207043.CDS.462 or g.207043.CDS.511 or g.207043.CDS.2829 or g.207043.CDS.1715 or g.207043.CDS.2010 or g.207043.CDS.4260 or g.207043.CDS.16.
- 11-methyl-3-hydroxy-dodecanoyl-ACP -> 11-methyl-trans-dodec-2-enoyl-ACP + Water in the cytosol. 11-methyl-3-hydroxy-dodecanoyl-ACP hydro-lyase, encoded by unknown gene.
- 11-methyl-trans-dodec-2-enoyl-ACP + proton + Nicotinamide adenine dinucleotide phosphate - reduced -> 11-methyl-dodecanoyl-ACP + Nicotinamide adenine dinucleotide phosphate in the cytosol. 11mtddec2eACP[c][e]:nad[c]P+ oxidoreductase (A-specific), encoded by g.207043.CDS.1446 or g.207043.CDS.309.
- 2-methylbutanoyl-ACP,2-methylbutyryl-ACP + proton + Malonyl-[acyl-carrier protein] -> 4-methyl-3-oxo-hexanoyl-ACP + acyl carrier protein + carbon dioxide in the cytosol. 4-methyl-3-oxo-hexanoyl-ACPmalonyl-[acyl-carrier-protein] C-acyltransferase (decarboxylating), encoded by (g.207043.CDS.1502 or g.207043.CDS.399) and g.207043.CDS.204.
- 4-methyl-3-oxo-hexanoyl-ACP + proton + Nicotinamide adenine dinucleotide phosphate - reduced <-> 4-methyl-3-hydroxy-hexanoyl-ACP + Nicotinamide adenine dinucleotide phosphate in the cytosol. 4-methyl-3-oxo-hexanoyl-ACPNADP+ oxidoreductase, encoded by g.207043.CDS.1880 or g.207043.CDS.462 or g.207043.CDS.511 or g.207043.CDS.2829 or g.207043.CDS.1715 or g.207043.CDS.2010 or g.207043.CDS.4260 or g.207043.CDS.16 or g.207043.CDS.4164 or g.207043.CDS.932 or g.207043.CDS.984 or g.207043.CDS.1081 or g.207043.CDS.2944 or g.207043.CDS.3249 or g.207043.CDS.657 or g.207043.CDS.1425 or g.207043.CDS.1547.
- 4-methyl-3-hydroxy-hexanoyl-ACP -> 4-methyl-trans-hex-2-enoyl-ACP + Water in the cytosol. 4-methyl-3-hydroxy-hexanoyl-ACP hydro-lyase, encoded by unknown gene.
- 4-methyl-trans-hex-2-enoyl-ACP + proton + Nicotinamide adenine dinucleotide phosphate - reduced -> 4-methyl-hexanoyl-ACP + Nicotinamide adenine dinucleotide phosphate in the cytosol. 4mthex2eACP[c][e]:nad[c]P+ oxidoreductase (A-specific), encoded by g.207043.CDS.309 or g.207043.CDS.1446.
- 4-methyl-hexanoyl-ACP + proton + Malonyl-[acyl-carrier protein] -> 6-methyl-3-oxo-octanoyl-ACP + acyl carrier protein + carbon dioxide in the cytosol. 4-methyl-hexanoyl-ACPmalonyl-[acyl-carrier-protein] C-acyltransferase (decarboxylating), encoded by (g.207043.CDS.1502 or g.207043.CDS.399) and g.207043.CDS.204.
- 6-methyl-3-oxo-octanoyl-ACP + proton + Nicotinamide adenine dinucleotide phosphate - reduced <-> 6-methyl-3-hydroxy-octanoyl-ACP + Nicotinamide adenine dinucleotide phosphate in the cytosol. 6-methyl-3-oxo-octanoyl-ACPNADP+ oxidoreductase, encoded by g.207043.CDS.3249 or g.207043.CDS.2944 or g.207043.CDS.984 or g.207043.CDS.1081 or g.207043.CDS.932 or g.207043.CDS.4164 or g.207043.CDS.1547 or g.207043.CDS.1425 or g.207043.CDS.657 or g.207043.CDS.1715 or g.207043.CDS.2829 or g.207043.CDS.511 or g.207043.CDS.1880 or g.207043.CDS.462 or g.207043.CDS.16 or g.207043.CDS.4260 or g.207043.CDS.2010.
- 6-methyl-3-hydroxy-octanoyl-ACP -> 6-methyl-trans-oct-2-enoyl-ACP + Water in the cytosol. 6-methyl-3-hydroxy-octanoyl-ACP hydro-lyase, encoded by unknown gene.
- 6-methyl-trans-oct-2-enoyl-ACP + proton + Nicotinamide adenine dinucleotide phosphate - reduced -> 6-methyl-octanoyl-ACP + Nicotinamide adenine dinucleotide phosphate in the cytosol. 6mtoct2eACP[c][e]:nad[c]P+ oxidoreductase (A-specific), encoded by g.207043.CDS.1446 or g.207043.CDS.309.
- 6-methyl-octanoyl-ACP + proton + Malonyl-[acyl-carrier protein] -> 8-methyl-3-oxo-decanoyl-ACP + acyl carrier protein + carbon dioxide in the cytosol. 6-methyl-octanoyl-ACPmalonyl-[acyl-carrier-protein] C-acyltransferase (decarboxylating), encoded by (g.207043.CDS.1502 or g.207043.CDS.399) and g.207043.CDS.204.

Subsystem: Fatty acid synthesis